Pathway: Biosynthesis of cofactors - Pseudoduganella plicata (part 2 of 2)
KEGG pathway mpli01240
Organism: Pseudoduganella plicata (Prokaryotes > Bacteria > Betaproteobacteria > Pseudoduganella)
Genes are placed on KEGG's reference pathway by orthology. The organism may not use every step.

Cobalamin biosynthesis, anaerobic, uroporphyrinogen III => sirohydrochlorin => cobyrinate a,c-diamide (module M00924, partly present):
4. Cobalt-sirohydrochlorin => Cobalt-factor III. Cobalt-sirohydrochlorin + S-Adenosyl-L-methionine <=> Cobalt-factor III + S-Adenosyl-L-homocysteine (R05808, EC 2.1.1.151). Catalysed by precorrin-2/cobalt-factor-2 C20-methyltransferase: cobI (E1742_01355).
5. Cobalt-factor III => Cobalt-precorrin 4. Reaction R11580. No gene is listed for this step.
6. Cobalt-precorrin 4 => Cobalt-precorrin 5A. Cobalt-precorrin 4 + S-Adenosyl-L-methionine <=> Cobalt-precorrin 5A + S-Adenosyl-L-homocysteine (R05810, EC 2.1.1.271). Catalysed by precorrin-4/cobalt-precorrin-4 C11-methyltransferase: cobM (E1742_01360).
7. Cobalt-precorrin 5A => Cobalt-precorrin 5B. Cobalt-precorrin 5A + H2O <=> Cobalt-precorrin 5B + Acetaldehyde (R07772, EC 3.7.1.12). Catalysed by cobalt-precorrin 5A hydrolase: E1742_01365.
8. Cobalt-precorrin 5B => Cobalt-precorrin 6. Cobalt-precorrin 5B + S-Adenosyl-L-methionine <=> Cobalt-precorrin 6 + S-Adenosyl-L-homocysteine (R07773, EC 2.1.1.195). Catalysed by cobalt-precorrin-5B (C1)-methyltransferase: cbiD (E1742_01350).
9. Cobalt-precorrin 6 => Cobalt-dihydro-precorrin 6. Reaction R05812. No gene is listed for this step.
10. Cobalt-dihydro-precorrin 6 => Cobalt-precorrin 7. Reaction R07774. No gene is listed for this step.
11. Cobalt-precorrin 7 => Cobalt-precorrin 8. Cobalt-precorrin 7 + S-Adenosyl-L-methionine <=> Cobalt-precorrin 8 + S-Adenosyl-L-homocysteine (R07775, EC 2.1.1.289). Catalysed by cobalt-precorrin-7 (C5)-methyltransferase: E1742_01340.
12. Cobalt-precorrin 8 <=> Cobyrinate (R05814, EC 5.4.99.60). Catalysed by precorrin-8X/cobalt-precorrin-8 methylmutase: E1742_01345.
13. Cobyrinate => Cob(II)yrinate a,c diamide. Cobyrinate + 2 L-Glutamine + 2 ATP + 2 H2O <=> Cob(II)yrinate a,c diamide + 2 L-Glutamate + 2 ADP + 2 Orthophosphate (R05815, EC 6.3.5.11). Catalysed by cobyrinic acid a,c-diamide synthase: E1742_19790.

Riboflavin biosynthesis, plants and bacteria, GTP => riboflavin/FMN/FAD (module M00125, partly present):
1. GTP => 2,5-Diamino-6-(5-phospho-D-ribosylamino)pyrimidin-4(3H)-one. GTP + 4 H2O <=> Formate + 2,5-Diamino-6-(5-phospho-D-ribosylamino)pyrimidin-4(3H)-one + 2 Orthophosphate (R00425, EC 3.5.4.25). Catalysed by GTP cyclohydrolase II: ribA (E1742_07495); 3,4-dihydroxy 2-butanone 4-phosphate synthase / GTP cyclohydrolase II: ribB (E1742_24305).
2. 2,5-Diamino-6-(5-phospho-D-ribosylamino)pyrimidin-4(3H)-one => 5-Amino-6-(5'-phosphoribosylamino)uracil. 2,5-Diamino-6-(5-phospho-D-ribosylamino)pyrimidin-4(3H)-one + H2O <=> 5-Amino-6-(5'-phosphoribosylamino)uracil + Ammonia (R03459, EC 3.5.4.26). Catalysed by diaminohydroxyphosphoribosylaminopyrimidine deaminase / 5-amino-6-(5-phosphoribosylamino)uracil reductase: ribD (E1742_24265).
3. 5-Amino-6-(5'-phosphoribosylamino)uracil => 5-Amino-6-(5'-phospho-D-ribitylamino)uracil. 5-Amino-6-(5'-phospho-D-ribitylamino)uracil + NADP+ <=> 5-Amino-6-(5'-phosphoribosylamino)uracil + NADPH + H+ (R03458, EC 1.1.1.193). Catalysed by diaminohydroxyphosphoribosylaminopyrimidine deaminase / 5-amino-6-(5-phosphoribosylamino)uracil reductase: ribD.
4. 5-Amino-6-(5'-phospho-D-ribitylamino)uracil => 5-Amino-6-(1-D-ribitylamino)uracil. 5-Amino-6-(5'-phospho-D-ribitylamino)uracil + H2O <=> 5-Amino-6-(1-D-ribitylamino)uracil + Orthophosphate (R07280, EC 3.1.3.104). Catalysed by FMN hydrolase / 5-amino-6-(5-phospho-D-ribitylamino)uracil phosphatase: E1742_14165.
5. New starting compound: D-Ribulose 5-phosphate => L-3,4-Dihydroxybutan-2-one 4-phosphate. D-Ribulose 5-phosphate <=> L-3,4-Dihydroxybutan-2-one 4-phosphate + Formate (R07281, EC 4.1.99.12). Catalysed by 3,4-dihydroxy 2-butanone 4-phosphate synthase: ribB (E1742_07140); 3,4-dihydroxy 2-butanone 4-phosphate synthase / GTP cyclohydrolase II: ribB.
6. 5-Amino-6-(1-D-ribitylamino)uracil + L-3,4-Dihydroxybutan-2-one 4-phosphate => 6,7-Dimethyl-8-(D-ribityl)lumazine. 5-Amino-6-(1-D-ribitylamino)uracil + L-3,4-Dihydroxybutan-2-one 4-phosphate <=> 6,7-Dimethyl-8-(D-ribityl)lumazine + 2 H2O + Orthophosphate (R04457, EC 2.5.1.78). Catalysed by 6,7-dimethyl-8-ribityllumazine synthase: E1742_24310.
7. 6,7-Dimethyl-8-(D-ribityl)lumazine => Riboflavin. 2 6,7-Dimethyl-8-(D-ribityl)lumazine <=> Riboflavin + 5-Amino-6-(1-D-ribitylamino)uracil (R00066, EC 2.5.1.9). Catalysed by riboflavin synthase: E1742_24270.
8. Riboflavin => FMN. Reaction R00549. No gene is listed for this step.
9. FMN => FAD. Reaction R00161. No gene is listed for this step.

De novo pyrimidine biosynthesis, glutamine (+ PRPP) => UMP (module M00051, partly present):
1. L-Glutamine => Carbamoyl phosphate. 2 ATP + L-Glutamine + HCO3- + H2O <=> 2 ADP + Orthophosphate + L-Glutamate + Carbamoyl phosphate (R00575, EC 6.3.5.5). Catalysed by carbamoyl-phosphate synthase large subunit: carB (E1742_25675); carbamoyl-phosphate synthase small subunit: carA (E1742_25670).
2. Carbamoyl phosphate => N-Carbamoyl-L-aspartate. Carbamoyl phosphate + L-Aspartate <=> Orthophosphate + N-Carbamoyl-L-aspartate (R01397, EC 2.1.3.2). Catalysed by aspartate carbamoyltransferase catalytic subunit: E1742_12100.
3. N-Carbamoyl-L-aspartate => (S)-Dihydroorotate. (S)-Dihydroorotate + H2O <=> N-Carbamoyl-L-aspartate (R01993, EC 3.5.2.3). Catalysed by dihydroorotase: E1742_12095, pyrC (E1742_14695).
4. (S)-Dihydroorotate => Orotate. (S)-Dihydroorotate + Quinone <=> Orotate + Hydroquinone (R01868, EC 1.3.5.2). Catalysed by dihydroorotate dehydrogenase: E1742_10245.
5. Orotate + 5-Phospho-alpha-D-ribose 1-diphosphate => Orotidine 5'-phosphate. Orotidine 5'-phosphate + Diphosphate <=> Orotate + 5-Phospho-alpha-D-ribose 1-diphosphate (R01870, EC 2.4.2.10). Catalysed by orotate phosphoribosyltransferase: pyrE (E1742_20030).
6. Orotidine 5'-phosphate => UMP. Orotidine 5'-phosphate <=> UMP + CO2 (R00965, EC 4.1.1.23). Catalysed by orotidine-5'-phosphate decarboxylase: pyrF (E1742_22425).

Thiamine biosynthesis, prokaryotes, AIR (+ DXP/tyrosine) => TMP/TPP (module M00127, partly present):
1. Sulfur-carrier protein => Adenylyl-[sulfur-carrier protein]. Reaction R07459. No gene is listed for this step.
2. Adenylyl-[sulfur-carrier protein] => Thiocarboxy-[sulfur-carrier protein]. Reaction R07461. No gene is listed for this step.
3. New starting compound: L-Tyrosine => Iminoglycine. Reaction R10246. No gene is listed for this step.
4. 1-Deoxy-D-xylulose 5-phosphate + Iminoglycine + Thiocarboxy-[sulfur-carrier protein] => 2-[(2R,5Z)-2-Carboxy-4-methylthiazol-5(2H)-ylidene]ethyl phosphate. 1-Deoxy-D-xylulose 5-phosphate + Iminoglycine + Thiocarboxy-[sulfur-carrier protein] <=> 2-[(2R,5Z)-2-Carboxy-4-methylthiazol-5(2H)-ylidene]ethyl phosphate + Sulfur-carrier protein + 2 H2O (R10247, EC 2.8.1.10). Catalysed by thiazole synthase: E1742_20460.
5. 2-[(2R,5Z)-2-Carboxy-4-methylthiazol-5(2H)-ylidene]ethyl phosphate => 2-(2-Carboxy-4-methylthiazol-5-yl)ethyl phosphate. Reaction R09977. No gene is listed for this step.
6. New starting compound: Aminoimidazole ribotide => 4-Amino-2-methyl-5-(phosphooxymethyl)pyrimidine. Aminoimidazole ribotide + S-Adenosyl-L-methionine <=> 4-Amino-2-methyl-5-(phosphooxymethyl)pyrimidine + 5'-Deoxyadenosine + L-Methionine + Formate + CO (R03472, EC 4.1.99.17). Catalysed by phosphomethylpyrimidine synthase: thiC (E1742_20450).
7. 4-Amino-2-methyl-5-(phosphooxymethyl)pyrimidine => 4-Amino-5-hydroxymethyl-2-methylpyrimidine diphosphate. ATP + 4-Amino-2-methyl-5-(phosphooxymethyl)pyrimidine <=> ADP + 4-Amino-5-hydroxymethyl-2-methylpyrimidine diphosphate (R04509, EC 2.7.4.7). Catalysed by hydroxymethylpyrimidine/phosphomethylpyrimidine kinase: E1742_12160, E1742_20465.
8. 4-Amino-5-hydroxymethyl-2-methylpyrimidine diphosphate + 2-(2-Carboxy-4-methylthiazol-5-yl)ethyl phosphate => Thiamin monophosphate. 4-Amino-5-hydroxymethyl-2-methylpyrimidine diphosphate + 2-(2-Carboxy-4-methylthiazol-5-yl)ethyl phosphate <=> Thiamin monophosphate + Diphosphate + CO2 (R10712, EC 2.5.1.3). Catalysed by thiamine-phosphate pyrophosphorylase: E1742_20470.
9. Thiamin monophosphate => Thiamin diphosphate. ATP + Thiamin monophosphate <=> ADP + Thiamin diphosphate (R00617, EC 2.7.4.16). Catalysed by thiamine-monophosphate kinase: thiL (E1742_13195).

Pyridoxal phosphate biosynthesis, erythrose-4P => pyridoxal-P (module M00124, partly present):
1. D-Erythrose 4-phosphate <=> 4-Phospho-D-erythronate. Reaction R01825. No gene is listed for this step.
2. 4-Phospho-D-erythronate <=> 2-Oxo-3-hydroxy-4-phosphobutanoate. Reaction R04210. No gene is listed for this step.
3. 2-Oxo-3-hydroxy-4-phosphobutanoate <=> O-Phospho-4-hydroxy-L-threonine. O-Phospho-4-hydroxy-L-threonine + 2-Oxoglutarate <=> 2-Oxo-3-hydroxy-4-phosphobutanoate + L-Glutamate (R05085, EC 2.6.1.52). Catalysed by phosphoserine aminotransferase: serC (E1742_22930).
4. O-Phospho-4-hydroxy-L-threonine => 2-Amino-3-oxo-4-phosphonooxybutyrate. O-Phospho-4-hydroxy-L-threonine + NAD+ <=> 2-Amino-3-oxo-4-phosphonooxybutyrate + NADH + H+ (R05681, EC 1.1.1.262). Catalysed by 4-hydroxythreonine-4-phosphate dehydrogenase: pdxA (E1742_14190).
5. 2-Amino-3-oxo-4-phosphonooxybutyrate => 3-Amino-2-oxopropyl phosphate. 2-Amino-3-oxo-4-phosphonooxybutyrate <=> 3-Amino-2-oxopropyl phosphate + CO2 (R07406, EC 1.1.1.262). Catalysed by 4-hydroxythreonine-4-phosphate dehydrogenase: pdxA.
6. 3-Amino-2-oxopropyl phosphate => Pyridoxine phosphate. 3-Amino-2-oxopropyl phosphate + 1-Deoxy-D-xylulose 5-phosphate <=> Pyridoxine phosphate + Orthophosphate + 2 H2O (R05838, EC 2.6.99.2). Catalysed by pyridoxine 5-phosphate synthase: pdxJ (E1742_06565).
7. Pyridoxine phosphate => Pyridoxal phosphate. Pyridoxine phosphate + Oxygen <=> Hydrogen peroxide + Pyridoxal phosphate (R00278, EC 1.4.3.5). Catalysed by pyridoxamine 5'-phosphate oxidase: pdxH (E1742_13285).

NAD biosynthesis, aspartate => quinolinate => NAD (module M00115, partly present):
1. L-Aspartate => Iminoaspartate. L-Aspartate + Oxygen <=> Iminoaspartate + Hydrogen peroxide (R00481, EC 1.4.3.16). Catalysed by L-aspartate oxidase: nadB (E1742_03055).
2. Iminoaspartate => Quinolinate. Quinolinate + 2 H2O + Orthophosphate <=> Iminoaspartate + Glycerone phosphate (R04292, EC 2.5.1.72). Catalysed by quinolinate synthase: nadA (E1742_02665).
3. Quinolinate => Nicotinate D-ribonucleotide. Nicotinate D-ribonucleotide + Diphosphate + CO2 <=> Quinolinate + 5-Phospho-alpha-D-ribose 1-diphosphate (R03348, EC 2.4.2.19). Catalysed by nicotinate-nucleotide pyrophosphorylase (carboxylating): E1742_02670.
4. Nicotinate D-ribonucleotide => Deamino-NAD+. Reaction R03005. No gene is listed for this step.
5. Deamino-NAD+ => NAD+. ATP + Deamino-NAD+ + L-Glutamine + H2O <=> AMP + Diphosphate + NAD+ + L-Glutamate (R00257, EC 6.3.5.1). Catalysed by NAD+ synthase (glutamine-hydrolysing): E1742_25100.

Pantothenate biosynthesis, valine/L-aspartate => pantothenate (module M00119, partly present):
1. L-Valine <=> 3-Methyl-2-oxobutanoic acid. L-Valine + 2-Oxoglutarate <=> 3-Methyl-2-oxobutanoic acid + L-Glutamate (R01214, EC 2.6.1.42). Catalysed by branched-chain amino acid aminotransferase: E1742_24640.
2. 3-Methyl-2-oxobutanoic acid => 2-Dehydropantoate. 5,10-Methylenetetrahydrofolate + 3-Methyl-2-oxobutanoic acid + H2O <=> Tetrahydrofolate + 2-Dehydropantoate (R01226, EC 2.1.2.11). Catalysed by 3-methyl-2-oxobutanoate hydroxymethyltransferase: panB (E1742_13595).
3. 2-Dehydropantoate => (R)-Pantoate. (R)-Pantoate + NADP+ <=> 2-Dehydropantoate + NADPH + H+ (R02472, EC 1.1.1.169). Catalysed by 2-dehydropantoate 2-reductase: E1742_24985.
4. New starting compound: L-Aspartate => beta-Alanine. Reaction R00489. No gene is listed for this step.
5. (R)-Pantoate + beta-Alanine => Pantothenate. ATP + (R)-Pantoate + beta-Alanine <=> AMP + Diphosphate + Pantothenate (R02473, EC 6.3.2.1). Catalysed by pantoate--beta-alanine ligase: E1742_06935.

C1-unit interconversion, prokaryotes (module M00140, partly present):
1. Tetrahydrofolate => 5,10-Methylenetetrahydrofolate. 5,10-Methylenetetrahydrofolate + Glycine + H2O <=> Tetrahydrofolate + L-Serine (R00945, EC 2.1.2.1). Catalysed by glycine hydroxymethyltransferase: E1742_24225.
2. 5,10-Methylenetetrahydrofolate <=> 5,10-Methenyltetrahydrofolate. 5,10-Methylenetetrahydrofolate + NADP+ <=> 5,10-Methenyltetrahydrofolate + NADPH (R01220, EC 1.5.1.5). Catalysed by methylenetetrahydrofolate dehydrogenase (NADP+) / methenyltetrahydrofolate cyclohydrolase: folD (E1742_10620).
3. 5,10-Methenyltetrahydrofolate <=> 10-Formyltetrahydrofolate. 5,10-Methenyltetrahydrofolate + H2O <=> 10-Formyltetrahydrofolate + H+ (R01655, EC 3.5.4.9). Catalysed by methylenetetrahydrofolate dehydrogenase (NADP+) / methenyltetrahydrofolate cyclohydrolase: folD.
4. 10-Formyltetrahydrofolate => Tetrahydrofolate. Reaction R00943. No gene is listed for this step.

Further reactions:
* Precorrin 2 => Precorrin 3A. S-Adenosyl-L-methionine + Precorrin 2 <=> S-Adenosyl-L-homocysteine + Precorrin 3A + H+ (R03948, EC 2.1.1.130). Catalysed by precorrin-2/cobalt-factor-2 C20-methyltransferase: cobI.
* Precorrin 4 => Precorrin 5. S-Adenosyl-L-methionine + Precorrin 4 <=> S-Adenosyl-L-homocysteine + Precorrin 5 (R05181, EC 2.1.1.133). Catalysed by precorrin-4/cobalt-precorrin-4 C11-methyltransferase: cobM.
* Precorrin 8X <=> Hydrogenobyrinate (R05177, EC 5.4.99.61). Catalysed by precorrin-8X/cobalt-precorrin-8 methylmutase: E1742_01345.
* Hydrogenobyrinate => Hydrogenobyrinate a,c diamide. Hydrogenobyrinate + 2 L-Glutamine + 2 ATP + 2 H2O <=> Hydrogenobyrinate a,c diamide + 2 Orthophosphate + 2 L-Glutamate + 2 ADP (R05224, EC 6.3.5.9). Catalysed by cobyrinic acid a,c-diamide synthase: E1742_19790.
* Hydrogenobyrinate a,c diamide => Cob(II)yrinate a,c diamide. Hydrogenobyrinate a,c diamide + Cobalt ion + ATP + H2O <=> Cob(II)yrinate a,c diamide + Orthophosphate + ADP + H+ (R05227, EC 6.6.1.2). Catalysed by cobaltochelatase CobN: E1742_01330.
* Demethylmenaquinol => Menaquinol. Demethylmenaquinol + S-Adenosyl-L-methionine <=> Menaquinol + S-Adenosyl-L-homocysteine (R09736, EC 2.1.1.163). Catalysed by demethylmenaquinone methyltransferase / 2-methoxy-6-polyprenyl-1,4-benzoquinol methylase: ubiE.
* Coproporphyrin III => Fe-coproporphyrin III. Fe-coproporphyrin III + 2 H+ <=> Coproporphyrin III + Fe2+ (R11329, EC 4.99.1.9). Catalysed by protoporphyrin/coproporphyrin ferrochelatase: E1742_13775.
* L-Tryptophan => L-Formylkynurenine. L-Tryptophan + Oxygen <=> L-Formylkynurenine (R00678, EC 1.13.11.11). Catalysed by tryptophan 2,3-dioxygenase: kynA (E1742_07025).
* 3-Hydroxy-L-kynurenine => 3-Hydroxyanthranilate. 3-Hydroxy-L-kynurenine + H2O <=> 3-Hydroxyanthranilate + L-Alanine (R02668, EC 3.7.1.3). Catalysed by kynureninase: kynU (E1742_07020).
* D-Mannose 1-phosphate => GDP-mannose. GTP + D-Mannose 1-phosphate <=> Diphosphate + GDP-mannose (R00885, EC 2.7.7.13). Catalysed by mannose-1-phosphate guanylyltransferase: E1742_23470.
* D-Glucose 1-phosphate => UDP-glucose. UTP + D-Glucose 1-phosphate <=> Diphosphate + UDP-glucose (R00289, EC 2.7.7.9). Catalysed by UTP--glucose-1-phosphate uridylyltransferase: galU (E1742_04955).
* L-Gulonate => L-Gulono-1,4-lactone. L-Gulono-1,4-lactone + H2O <=> L-Gulonate (R02933, EC 3.1.1.17). Catalysed by gluconolactonase: E1742_24980.
* Tyramine => gamma-Glutamyltyramine. ATP + Tyramine + L-Glutamate <=> ADP + Orthophosphate + gamma-Glutamyltyramine (R10902, EC 6.3.4.24). Catalysed by tyramine---L-glutamate ligase: E1742_23890.
* 3-Aminopropanal => beta-Alanine. 3-Aminopropanal + NAD+ + H2O <=> beta-Alanine + NADH + H+ (R00904, EC 1.2.1.3). Catalysed by aldehyde dehydrogenase (NAD+): E1742_21450.
* 8-Amino-7-(carboxyamino)nonanoate => Dethiobiotin. 8-Amino-7-(carboxyamino)nonanoate + ATP <=> Dethiobiotin + ADP + Orthophosphate (R12934, EC 6.3.3.3). Catalysed by dethiobiotin synthetase: bioD.
* Chorismate => 4-Amino-4-deoxychorismate. Chorismate + L-Glutamine <=> 4-Amino-4-deoxychorismate + L-Glutamate (R01716, EC 2.6.1.85). Catalysed by para-aminobenzoate synthetase / 4-amino-4-deoxychorismate lyase: pabB (E1742_15675).
* 4-Amino-4-deoxychorismate => 4-Aminobenzoate. 4-Amino-4-deoxychorismate <=> 4-Aminobenzoate + Pyruvate (R05553, EC 4.1.3.38). Catalysed by para-aminobenzoate synthetase / 4-amino-4-deoxychorismate lyase: pabB.
* Phylloquinone => Phylloquinol. Phylloquinone + NADH + H+ <=> Phylloquinol + NAD+ (R03816, EC 1.6.5.2). Catalysed by NAD(P)H dehydrogenase (quinone): wrbA (E1742_02195), wrbA (E1742_17270).
* Heme => Heme O. Heme + H2O + trans,trans-Farnesyl diphosphate <=> Heme O + Diphosphate (R07411, EC 2.5.1.141). Catalysed by heme o synthase: E1742_20745.
* Heme O => Heme A. Heme O + H2O + 2 Acceptor <=> Heme A + 2 Reduced acceptor (R07412, EC 1.17.99.9). Catalysed by heme a synthase: E1742_20740.
* GTP => 7,8-Dihydroneopterin 3'-triphosphate. GTP + H2O <=> 7,8-Dihydroneopterin 3'-triphosphate + Formate (R00424, EC 3.5.4.16). Catalysed by GTP cyclohydrolase IA: folE.
* 7,8-Dihydroneopterin 3'-triphosphate => 6-Pyruvoyltetrahydropterin. 7,8-Dihydroneopterin 3'-triphosphate <=> 6-Pyruvoyltetrahydropterin + Triphosphate (R04286, EC 4.2.3.12). Catalysed by 6-pyruvoyltetrahydropterin/6-carboxytetrahydropterin synthase: queD (E1742_02640).
* 4-Methyl-5-(2-phosphooxyethyl)thiazole + 4-Amino-5-hydroxymethyl-2-methylpyrimidine diphosphate => Thiamin monophosphate. 4-Amino-5-hydroxymethyl-2-methylpyrimidine diphosphate + 4-Methyl-5-(2-phosphooxyethyl)thiazole <=> Diphosphate + Thiamin monophosphate (R03223, EC 2.5.1.3). Catalysed by thiamine-phosphate pyrophosphorylase: E1742_20470.
* Menaquinone => Menaquinol. Menaquinone + H+ + NADH <=> Menaquinol + NAD+ (R02964, EC 1.6.5.2). Catalysed by NAD(P)H dehydrogenase (quinone): wrbA.
* NAD+ => NADP+. ATP + NAD+ <=> ADP + NADP+ (R00104, EC 2.7.1.23). Catalysed by NAD+ kinase: E1742_13790.
* Dihydrofolate <=> Folate. Dihydrofolate + NAD+ <=> Folate + NADH + H+ (R02235, EC 1.5.1.3). Catalysed by dihydrofolate reductase: E1742_02130.
* Folate => Tetrahydrofolate. Tetrahydrofolate + 2 NAD+ <=> Folate + 2 NADH + 2 H+ (R00937, EC 1.5.1.3). Catalysed by dihydrofolate reductase: E1742_02130.
* Tetrahydrofolate <=> THF-L-glutamate. ATP + Tetrahydrofolate + L-Glutamate <=> ADP + Orthophosphate + THF-L-glutamate (R00942, EC 6.3.2.17). Catalysed by dihydrofolate synthase / folylpolyglutamate synthase: folC.
* Folate => Tetrahydrofolate. Tetrahydrofolate + 2 NADP+ <=> Folate + 2 NADPH + 2 H+ (R00940, EC 1.5.1.3). Catalysed by dihydrofolate reductase: E1742_02130.
* Dihydrofolate <=> Folate. Dihydrofolate + NADP+ <=> Folate + NADPH + H+ (R02236, EC 1.5.1.3). Catalysed by dihydrofolate reductase: E1742_02130.
* 4-Amino-5-hydroxymethyl-2-methylpyrimidine => 4-Amino-2-methyl-5-(phosphooxymethyl)pyrimidine. ATP + 4-Amino-5-hydroxymethyl-2-methylpyrimidine <=> ADP + 4-Amino-2-methyl-5-(phosphooxymethyl)pyrimidine (R03471, EC 2.7.1.49). Catalysed by hydroxymethylpyrimidine/phosphomethylpyrimidine kinase: E1742_12160, E1742_20465.
* Enzyme N6-(dihydrolipoyl)lysine <=> Enzyme N6-(lipoyl)lysine. Enzyme N6-(dihydrolipoyl)lysine + NAD+ <=> Enzyme N6-(lipoyl)lysine + NADH + H+ (R07618, EC 1.8.1.4). Catalysed by dihydrolipoyl dehydrogenase: lpdA (E1742_08325), lpdA (E1742_10605), E1742_16975.
* L-Methionine => S-Adenosyl-L-methionine. Orthophosphate + Diphosphate + S-Adenosyl-L-methionine <=> ATP + L-Methionine + H2O (R00177, EC 2.5.1.6). Catalysed by S-adenosylmethionine synthetase: E1742_18015.
* Nicotinate => Nicotinate D-ribonucleotide. Nicotinate D-ribonucleotide + Diphosphate + ADP + Orthophosphate <=> Nicotinate + 5-Phospho-alpha-D-ribose 1-diphosphate + ATP + H2O + H+ (R01724, EC 6.3.4.21). Catalysed by nicotinate phosphoribosyltransferase: pncB (E1742_22865).
* Cob(I)alamin => Cobamide coenzyme. ATP + Cob(I)alamin <=> Triphosphate + Cobamide coenzyme (R01492, EC 2.5.1.17). Catalysed by cob(I)alamin adenosyltransferase: E1742_20595; cob(I)alamin adenosyltransferase: cobO.
* 3-(4-Hydroxyphenyl)pyruvate => Homogentisate. 3-(4-Hydroxyphenyl)pyruvate + Oxygen <=> Homogentisate + CO2 (R02521, EC 1.13.11.27). Catalysed by 4-hydroxyphenylpyruvate dioxygenase: hppD (E1742_18075).
* L-Cysteine => [Enzyme]-S-sulfanylcysteine. [Enzyme]-cysteine + L-Cysteine <=> [Enzyme]-S-sulfanylcysteine + L-Alanine (R07460, EC 2.8.1.7). Catalysed by cysteine desulfurase: E1742_07910, E1742_18250.
* Reduced FMN => Dimethylbenzimidazole. Reduced FMN + Oxygen <=> Dimethylbenzimidazole + D-Erythrose 4-phosphate + H2O (R09083, EC 1.13.11.79). Catalysed by 5,6-dimethylbenzimidazole synthase: bluB (E1742_01310).
* 7,8-Dihydrobiopterin => Tetrahydrobiopterin. Tetrahydrobiopterin + NADP+ <=> 7,8-Dihydrobiopterin + NADPH + H+ (R11765, EC 1.5.1.3). Catalysed by dihydrofolate reductase: E1742_02130.
* THF-polyglutamate <=> THF-polyglutamate. ATP + THF-polyglutamate(n) + L-Glutamate <=> ADP + Orthophosphate + THF-polyglutamate(n+1) (R04241, EC 6.3.2.17). Catalysed by dihydrofolate synthase / folylpolyglutamate synthase: folC.

Modules complete in this genome:
* Tetrahydrofolate biosynthesis, GTP => THF (M00126)
* Adenine ribonucleotide biosynthesis, IMP => ADP,ATP (M00049)
* Pyrimidine ribonucleotide biosynthesis, UMP => UDP/UTP,CDP/CTP (M00052)
* Ubiquinone biosynthesis, prokaryotes, chorismate (+ polyprenyl-PP) => ubiquinol (M00117)
* Glutathione biosynthesis, glutamate => glutathione (M00118)
* Coenzyme A biosynthesis, pantothenate => CoA (M00120)
* Heme biosynthesis, plants and bacteria, glutamate => heme (M00121)
* Cobalamin biosynthesis, cobyrinate a,c-diamide => cobalamin (M00122)
* Biotin biosynthesis, pimeloyl-ACP/CoA => biotin (M00123)
* Lipoic acid biosynthesis, plants and bacteria, octanoyl-ACP => dihydrolipoyl-E2/H (M00881)
* Molybdenum cofactor biosynthesis, GTP => molybdenum cofactor (M00880)
